Thiamine metabolism in an organism or community that the file does not name
Subsystem of The Consensus Genome-Scale Metabolic Model of Yeast (ModelSEED/ModelSEEDDatabase), a genome-scale metabolic model of an organism or community that the file does not name. It holds 13 reactions and 13 genes.

1. acid phosphatase (secreted) (r_0116), EC 3.1.3.2
   FMN + H2O -> phosphate + riboflavin  (extracellular)
   Genes: COBRAProtein57 [PHO5] or COBRAProtein18 [PHO11] or COBRAProtein56 [PHO3] or COBRAProtein910 [PHO12]
   Evidence: PMID 13405892
   KEGG R00548; MetaNetX MNXR95393

2. adenylate kinase (r_0148), EC 2.7.4.3
   AMP + ATP -> 2 ADP  (cytoplasm)
   Genes: COBRAProtein924 [FAP7] or COBRAProtein184 [ADK1]
   KEGG R00127; MetaNetX MNXR95450

3. adenylate kinase (r_0149), EC 2.7.4.10
   AMP + ATP -> 2 ADP  (mitochondrion)
   Genes: COBRAProtein282 [ADK2]
   KEGG R00127; MetaNetX MNXR95450

4. adenylate kinase (GTP) (r_0150), EC 2.7.4.10
   AMP + GTP <-> ADP + GDP  (mitochondrion)
   Genes: COBRAProtein282 [ADK2]
   MetaNetX MNXR95452

5. alkaline phosphatase (dihydroneopterin) (r_0188), EC 3.1.3.1, 3.1.3.54, 3.1.7.6
   7,8-dihydroneopterin 3'-triphosphate + 3 H2O -> 7,8-dihydroneopterin + 2 H+ + 3 phosphate  (cytoplasm)
   Genes: COBRAProtein224 [PHO8]
   KEGG R04620; MetaNetX MNXR95665

6. hydroxyethylthiazole kinase (r_0556), EC 2.5.1.3, 2.7.1.50
   5-(2-hydroxyethyl)-4-methylthiazole + ATP -> 4-methyl-5-(2-phosphonooxyethyl)thiazole + ADP + H+  (cytoplasm)
   Genes: COBRAProtein869 [THI6]
   KEGG R04448; MetaNetX MNXR100611

7. thiamine-phosphate diphosphorylase (r_1036), EC 2.5.1.3, 2.7.1.50
   4-amino-2-methyl-5-diphosphomethylpyrimidine + 4-methyl-5-(2-phosphonooxyethyl)thiazole + H+ -> diphosphate + TMP  (cytoplasm)
   Genes: COBRAProtein869 [THI6]
   KEGG R03223; MetaNetX MNXR104908

8. hydroxymethylpyrimidine kinase (ATP) (r_0561), EC 2.7.1.49, 2.7.4.7
   4-amino-5-hydroxymethyl-2-methylpyrimidine + ATP -> 4-amino-2-methyl-5-phosphomethylpyrimidine + ADP + H+  (cytoplasm)
   Genes: COBRAProtein768 [THI20] or COBRAProtein874 [THI21] or COBRAProtein897 [THI22]
   KEGG R03471; MetaNetX MNXR100664

9. phosphomethylpyrimidine kinase (r_0903), EC 2.7.1.49, 2.7.4.7
   4-amino-2-methyl-5-phosphomethylpyrimidine + ATP -> 4-amino-2-methyl-5-diphosphomethylpyrimidine + ADP  (cytoplasm)
   Genes: COBRAProtein768 [THI20] or COBRAProtein874 [THI21] or COBRAProtein897 [THI22]
   Evidence: PMID 10383756
   KEGG R04509; MetaNetX MNXR103045

10. thiamin diphosphatase (r_1032), EC 3.1.3.2
   2 H2O + TDP -> H+ + 2 phosphate + thiamine  (extracellular)
   Genes: COBRAProtein56 [PHO3]
   MetaNetX MNXR104817

11. thiamin phosphatase (r_1033), EC 3.1.3.2
   H2O + TMP -> phosphate + thiamine  (extracellular)
   Genes: COBRAProtein56 [PHO3]
   KEGG R02135; MetaNetX MNXR104823

12. thiamine diphosphokinase (r_1034), EC 2.7.6.2
   ATP + thiamine -> AMP + H+ + TDP  (cytoplasm)
   Genes: COBRAProtein806 [THI80]
   KEGG R00619; MetaNetX MNXR104886

13. thiamine-diphosphate kinase (r_1035), EC 2.7.6.2
   ATP + TDP -> ADP + thiamine(1+) triphosphate(4-)  (cytoplasm)
   Genes: COBRAProtein806 [THI80]
   KEGG R00616; MetaNetX MNXR104888